One subsystem of 445970.5 (emmamglass/ProbioticsAndWomensHealth), a genome-scale metabolic model of Alistipes putredinis DSM 17216: 3 reactions and 1 gene.
The model file names no subsystems; reactions are grouped by the subsystem or pathway that their identifiers have in BiGG, VMH, KEGG or MetaCyc, so a group may be only a fragment of its pathway.
Identifiers like mmp:MMP0802 are KEGG genes, often of other species, which seem to stand in for this genome's matching genes.

1. 2-phenyl-1,3-propanediol monocarbamate:NAD+ oxidoreductase, EC 1.1.1.1
   2-Phenyl-1,3-propanediol monocarbamate + NAD <-> 3-Carbamoyl-2-phenylpropionaldehyde + NADH + H+  (cytosol)
   Genes: mmp:MMP0802

2. 4-hydroxy-5-phenyltetrahydro-1,3-oxazin-2-one:NAD+ oxidoreductase, EC 1.1.1.1
   4-Hydroxy-5-phenyltetrahydro-1,3-oxazin-2-one + NAD -> 5-Phenyl-1,3-oxazinane-2,4-dione + NADH + H+  (cytosol)
   Genes: mmp:MMP0802

3. alcophosphamide:NAD+ oxidoreductase, EC 1.1.1.1
   Aldophosphamide + NADH + H+ <-> Alcophosphamide + NAD  (cytosol)
   Genes: mmp:MMP0802

Subsystem: Drug metabolism - cytochrome P450